Path2Models BMID000000140332: Citrate cycle (TCA cycle)
Organism: Rhodopseudomonas palustris (strain BisB5)
26 reactions and 51 genes.
The model assigns no subsystems; reactions are grouped by the KEGG pathway of their KEGG reaction, so a group may be only a fragment of its pathway. Arrows are two-way because the pipeline did not curate directions.

1. oxalosuccinate carboxy-lyase (2-oxoglutarate-forming) (MNXR5404_i), EC 1.1.1.41, 1.1.1.42, 4.1.1.-
   H(+) + oxalatosuccinate(3-) ⇌ CO(2) + 2-oxoglutarate  (intracellular)
   Genes: RPD_1737

2. 2-oxoglutarate:ferredoxin oxidoreductase (decarboxylating) (MNXR3972_i), EC 1.2.7.3
   2 H(+) + CO(2) + 2 reduced ferredoxin + succinyl-CoA(5-) ⇌ CoA + 2 oxidized ferredoxin + 2-oxoglutarate  (intracellular)
   Genes: RPD_1531 or RPD_1532 or RPD_4009 or RPD_4010 or RPD_4011 or RPD_0544 or RPD_0545 or RPD_0550 or RPD_2807

3. R00621 (MNXR59171_i), EC 1.2.4.2
   2 H(+) + 2-oxoglutarate + Thiamine diphosphate ⇌ CO(2) + 3-Carboxy-1-hydroxypropyl-ThPP  (intracellular)
   Genes: RPD_0544 or RPD_0545 or RPD_0550 or RPD_1531 or RPD_1532 or RPD_2807 or RPD_4009 or RPD_4010 or RPD_4011

4. R03316 (MNXR59473_i), EC 1.2.4.2
   [Dihydrolipoyllysine-residue succinyltransferase] S-succinyldihydrolipoyllysine + Thiamine diphosphate ⇌ 3-Carboxy-1-hydroxypropyl-ThPP + Enzyme N6-(lipoyl)lysine  (intracellular)
   Genes: RPD_0544 or RPD_0545 or RPD_0550 or RPD_1531 or RPD_1532 or RPD_2807 or RPD_4009 or RPD_4010 or RPD_4011

5. R03270 (MNXR59470_i), EC 1.2.4.1
   H(+) + [Dihydrolipoyllysine-residue acetyltransferase] S-acetyldihydrolipoyllysine + Thiamine diphosphate ⇌ 2-Hydroxyethyl-ThPP + Enzyme N6-(lipoyl)lysine  (intracellular)
   Genes: RPD_2214 or RPD_2811 or RPD_2812 or RPD_0550 or RPD_2807 or RPD_2809 or RPD_1510 or RPD_1511 or RPD_1512 or RPD_1514

6. pyruvate:thiamin diphosphate acetaldehydetransferase (decarboxylating) (MNXR59103_i), EC 1.2.4.1, 2.2.1.6, 4.1.1.1
   H(+) + H(+) + pyruvate + Thiamine diphosphate ⇌ CO(2) + 2-Hydroxyethyl-ThPP  (intracellular)
   Genes: RPD_2214 or RPD_2811 or RPD_2812 or RPD_1101 or RPD_2098 or RPD_2100 or RPD_3594 or RPD_3688 or RPD_0550 or RPD_2807 or RPD_2809 or RPD_1510 or RPD_1511 or RPD_1512 or RPD_1514 or MetaCyc_GHDC_2855_MONOMER or MetaCyc_GHDC_2856_MONOMER

7. ATP:oxaloacetate carboxy-lyase (transphosphorylating;phosphoenolpyruvate-forming) (MNXR4383_i), EC 4.1.1.49
   CO(2) + ADP + phosphoenolpyruvate ⇌ ATP + oxaloacetate  (intracellular)
   Genes: RPD_0365 or RPD_1876 or MetaCyc_GHDC_377_MONOMER

8. acetyl-CoA:oxaloacetate C-acetyltransferase (thioester-hydrolysing) (MNXR1298_i), EC 2.3.3.1, 2.3.3.3, 4.1.3.7
   H2O + acetyl-CoA(4-) + oxaloacetate ⇌ H(+) + CoA + citrate  (intracellular)
   Genes: RPD_2843 or RPD_0496 or RPD_0606 or MetaCyc_GHDC_2887_MONOMER

9. citrate hydro-lyase (cis-aconitate-forming) (MNXR443_i), EC 4.2.1.3, 4.2.1.4
   H2O + cis-aconitate(3-) ⇌ citrate  (intracellular)
   Genes: RPD_0525 or MetaCyc_GHDC_539_MONOMER

10. acetyl-CoA:oxaloacetate C-acetyltransferase [(pro-S)-carboxymethyl-forming, ADP-phosphorylating] (MNXR389_i), EC 2.3.3.8, 4.1.3.6
   CoA + citrate + ATP ⇌ acetyl-CoA(4-) + oxaloacetate + ADP + phosphate  (intracellular)
   Genes: RPD_2843 or RPD_0496 or RPD_0606

11. acetyl-CoA:enzyme N6-(dihydrolipoyl)lysine S-acetyltransferase (MNXR15075_i), EC 2.3.1.12
   dihydrolipoylprotein + acetyl-CoA(4-) ⇌ CoA + [Dihydrolipoyllysine-residue acetyltransferase] S-acetyldihydrolipoyllysine  (intracellular)
   Genes: RPD_2809 or RPD_0550 or RPD_2214 or RPD_2807 or RPD_2811 or RPD_2812 or RPD_1510 or RPD_1511 or RPD_1512 or RPD_1514

12. pyruvate:ferredoxin 2-oxidoreductase (CoA-acetylating) (MNXR56605_i), EC 1.2.7.-, 1.2.7.1
   H(+) + CO(2) + reduced ferredoxin + acetyl-CoA(4-) ⇌ CoA + oxidized ferredoxin + pyruvate  (intracellular)
   Genes: RPD_1510 or RPD_1511 or RPD_1512 or RPD_1514 or RPD_0550 or RPD_2214 or RPD_2807 or RPD_2809 or RPD_2811 or RPD_2812 or RPD_0959 or MetaCyc_GHDC_1536_MONOMER or MetaCyc_GHDC_1537_MONOMER or MetaCyc_GHDC_1557_MONOMER or MetaCyc_GHDC_4072_MONOMER or MetaCyc_GHDC_4075_MONOMER

13. Pyruvate:carbon-dioxide ligase (ADP-forming) (MNXR4112_i), EC 6.4.1.1
   pyruvate + ATP + bicarbonate ⇌ H(+) + oxaloacetate + ADP + phosphate  (intracellular)

14. (S)-malate:NAD+ oxidoreductase (MNXR3464_i), EC 1.1.1.299, 1.1.1.37, 1.1.1.38
   H(+) + NADH(2-) + oxaloacetate ⇌ NAD(+) + (S)-malate  (intracellular)
   Genes: RPD_0535 or MetaCyc_GHDC_549_MONOMER

15. (S)-malate hydro-lyase (fumarate-forming) (MNXR2338_i), EC 4.2.1.2
   H2O + fumarate(2-) ⇌ (S)-malate  (intracellular)
   Genes: RPD_1708 or RPD_3360 or MetaCyc_GHDC_3418_MONOMER

16. enzyme N6-(dihydrolipoyl)lysine:NAD+ oxidoreductase (MNXR60456_i), EC 1.8.1.4
   H(+) + NADH(2-) + Enzyme N6-(lipoyl)lysine ⇌ dihydrolipoylprotein + NAD(+)  (intracellular)
   Genes: RPD_0550 or RPD_2807 or RPD_0544 or RPD_0545 or RPD_1531 or RPD_1532 or RPD_4009 or RPD_4010 or RPD_4011 or RPD_2214 or RPD_2809 or RPD_2811 or RPD_2812 or RPD_1510 or RPD_1511 or RPD_1512 or RPD_1514

17. succinyl-CoA:enzyme N6-(dihydrolipoyl)lysine S-succinyltransferase (MNXR15076_i), EC 2.3.1.61
   dihydrolipoylprotein + succinyl-CoA(5-) ⇌ CoA + [Dihydrolipoyllysine-residue succinyltransferase] S-succinyldihydrolipoyllysine  (intracellular)
   Genes: RPD_0545 or RPD_0544 or RPD_0550 or RPD_1531 or RPD_1532 or RPD_2807 or RPD_4009 or RPD_4010 or RPD_4011

18. Isocitrate:NAD+ oxidoreductase (decarboxylating) (MNXR31728_i), EC 1.1.1.286, 1.1.1.41
   NAD(+) + isocitrate(3-) ⇌ NADH(2-) + CO(2) + 2-oxoglutarate  (intracellular)
   Genes: RPD_1737

19. GTP:oxaloacetate carboxy-lyase (adding GTP;phosphoenolpyruvate-forming) (MNXR55831_i), EC 4.1.1.32
   H(+) + oxaloacetate + GTP ⇌ CO(2) + GDP(2-) + phosphoenolpyruvate  (intracellular)
   Genes: RPD_0365 or RPD_1876

20. ITP:oxaloacetate carboxy-lyase (adding ITP; phosphoenolpyruvate-forming) (MNXR57656_i), EC 4.1.1.32, 4.1.1.49
   H(+) + CO(2) + phosphoenolpyruvate + IDP ⇌ ITP(3-) + oxaloacetate  (intracellular)
   Genes: RPD_0365 or RPD_1876

21. Succinate:CoA ligase (IDP-forming) (MNXR59181_i), EC 6.2.1.4
   H(+) + phosphate + IDP + succinyl-CoA(5-) ⇌ CoA + succinate(2-) + ITP(3-)  (intracellular)
   Genes: RPD_0536 or RPD_0539

22. Succinate:CoA ligase (ADP-forming) (MNXR4958_i), EC 6.2.1.4, 6.2.1.5
   ADP + phosphate + succinyl-CoA(5-) ⇌ CoA + succinate(2-) + ATP  (intracellular)
   Genes: RPD_0536 or RPD_0539

23. Succinate:CoA ligase (GDP-forming) (MNXR55927_i), EC 6.2.1.4
   H(+) + CoA + succinate(2-) + GTP ⇌ GDP(2-) + phosphate + succinyl-CoA(5-)  (intracellular)
   Genes: RPD_0536 or RPD_0539

24. Succinate:ubiquinone oxidoreductase (MNXR35686_i), EC 1.3.5.1
   succinate(2-) + Ubiquinone ⇌ Ubiquinol + fumarate(2-)  (intracellular)
   Genes: RPD_0478 or RPD_0479 or RPD_0480 or RPD_0481

25. Isocitrate:NADP+ oxidoreductase (MNXR35657_i), EC 1.1.1.42
   H(+) + oxalatosuccinate(3-) + NADPH ⇌ NADP(+) + isocitrate(3-)  (intracellular)
   Genes: RPD_1737

26. isocitrate hydro-lyase (cis-aconitate-forming) (MNXR30609_i), EC 4.2.1.3
   H2O + cis-aconitate(3-) ⇌ isocitrate(3-)  (intracellular)
   Genes: RPD_0525

Genes: RPD_2214, RPD_2811, RPD_2812, RPD_1101, RPD_2098, RPD_2100, RPD_3594, RPD_3688, RPD_0550, RPD_2807, RPD_2809, RPD_1510, RPD_1511, RPD_1512, RPD_1514, MetaCyc_GHDC_2855_MONOMER, MetaCyc_GHDC_2856_MONOMER, RPD_0544, RPD_0545, RPD_1531, RPD_1532, RPD_4009, RPD_4010, RPD_4011, RPD_0365, RPD_1876, MetaCyc_GHDC_377_MONOMER, RPD_0959, MetaCyc_GHDC_1536_MONOMER, MetaCyc_GHDC_1537_MONOMER, MetaCyc_GHDC_1557_MONOMER, MetaCyc_GHDC_4072_MONOMER, MetaCyc_GHDC_4075_MONOMER, RPD_0536, RPD_0539, RPD_1737, RPD_1708, RPD_3360, MetaCyc_GHDC_3418_MONOMER, RPD_0525, MetaCyc_GHDC_539_MONOMER, RPD_2843, RPD_0496, RPD_0606, MetaCyc_GHDC_2887_MONOMER, RPD_0535, MetaCyc_GHDC_549_MONOMER, RPD_0478, RPD_0479, RPD_0480, RPD_0481